One subsystem of Generic genome-scale metabolic model of Homo sapiens (WalhoutLab/eFPA), a genome-scale metabolic model of Homo sapiens: 66 reactions and 59 genes.

- ATP + glycerate -> 3-phospho-D-glycerate + ADP + H+ in the cytosol. HMR_0457 (EC 2.7.1.31), encoded by GLYCTK. PMID 16753811, 216417, 2537226, 6252205.
- 3-phospho-D-glycerate + NAD+ <-> 3-phosphonooxypyruvate + H+ + NADH in the cytosol. HMR_3839 (EC 1.1.1.95), encoded by PHGDH or UBAC2. PMID 14645240.
- 3-phosphonooxypyruvate + glutamate <-> 3-phosphoserine + AKG in the cytosol. HMR_3841 (EC 2.6.1.52), encoded by PSAT1. PMID 12633500, 6089514.
- 3-phosphoserine + H2O -> Pi + serine in the cytosol. HMR_3843 (EC 3.1.3.3), encoded by VPS29 or PSPH. PMID 4307821.
- serine + THF <-> 5,10-methylene-THF + glycine + H2O in the cytosol. HMR_3845 (EC 2.1.2.1), encoded by SHMT1. PMID 10762066, 6821365, 8505317.
- glycine + SAM -> H+ + SAH + sarcosine in the cytosol. HMR_3901 (EC 2.1.1.20), encoded by GNMT. PMID 9597750.
- formaldehyde + H+ + NADPH + sarcosine <-> dimethylglycine + H2O + NADP+ in the cytosol. N, N-Dimethylglycine:Electron-Transfer Flavoprotein Oxidoreductase (Demethylating) (EC 1.5.8.4), encoded by PDPR or DMGDH.
- arginine + glycine <-> guanidinoacetate + ornithine in the cytosol. HMR_4582 (EC 2.1.4.1), encoded by GATM. PMID 15465786, 9148748.
- glycine + hexanoyl-CoA -> CoA + H+ + Hexanoyl-Glycine in the cytosol. Formation of Hexanoyl-Glycine (EC 2.3.1.13), encoded by GLYAT. PMID 500826, 8283379, 22133302, 8725270.
- glycine + Suberyl Coenzyme A -> CoA + H+ + Suberyl-Glycine in the cytosol. Formation of Suberyl-Glycine (EC 2.3.1.13), encoded by GLYAT. PMID 2775902, 947635.
- serine -> H+ + NH3 + pyruvate in the cytosol. HMR_3883 (EC 4.3.1.17, 4.3.1.19), encoded by SDS or SDSL or SRR. PMID 4433562.
- pyruvate + serine -> alanine + hydroxypyruvate in the cytosol. HMR_4198 (EC 2.6.1.51), encoded by AGXT. PMID 10347152, 6469715.
- H2O + N-acetyl-L-alanine <-> acetate + alanine in the cytosol. HMR_4199 (EC 3.5.1.14), encoded by ABHD14A-ACY1 or ACY1. PMID 9518469.
- alanine + GSH <-> cys-gly + gamma-L-glutamyl-L-alanine in the cytosol. HMR_4937 (EC 2.3.2.2), encoded by GGT5 or GGT1 or GGTLC2 or GGT7 or ENSG00000133475 or GGT6 or GGTLC3. PMID 7892271.
- hydroxypyruvate -> 2-hydroxy-3-oxopropanoate in the cytosol. HMR_4466 (EC 5.3.1.22), encoded by HYI.
- serine -> dehydroalanine + H2O in the cytosol. HMR_4200 (EC 4.3.1.17, 4.3.1.19), encoded by SDS or SDSL or SRR. PMID 4433562.
- dehydroalanine + H2O -> H+ + NH3 + pyruvate in the cytosol. HMR_3974 (EC 4.3.1.17, 4.3.1.19), encoded by SDS or SDSL or SRR. PMID 15618015, 4156834.
- ATP + glycerate -> 3-phospho-D-glycerate + ADP + H+ in the mitochondria. HMR_0460 (EC 2.7.1.31), encoded by GLYCTK. PMID 16753811, 216417, 2537226, 6252205.
- CoA + H+ + isobutyrylglycine <-> glycine + isobutyryl-CoA in the mitochondria. HMR_3750 (EC 2.3.1.13), encoded by GLYAT or GLYATL2 or GLYATL1. PMID 3707752.
- CoA + H+ + isovalerylglycine <-> glycine + isovaleryl-CoA in the mitochondria. HMR_3771 (EC 2.3.1.13), encoded by GLYAT or GLYATL2 or GLYATL1. PMID 3707752.
- 3-methylcrotonoylglycine + CoA + H+ <-> 3-methylcrotonyl-CoA + glycine in the mitochondria. HMR_3772 (EC 2.3.1.13), encoded by GLYAT or GLYATL2 or GLYATL1. PMID 657530, 11406611.
- 3-methylcrotonyl-CoA + FADH2 <-> FAD + isovaleryl-CoA in the mitochondria. HMR_3770 (EC 1.3.8.5), encoded by ACADSB.
- 2-methylbutyryl-CoA + glycine <-> 2-methylbutyrylglycine + CoA + H+ in the mitochondria. HMR_3782 (EC 2.3.1.13), encoded by GLYAT or GLYATL2 or GLYATL1. PMID 3707752.
- CoA + L-2-amino-3-oxobutanoic acid <-> acetyl-CoA + glycine in the mitochondria. HMR_3847 (EC 2.3.1.29), encoded by GCAT.
- CoA + H+ + N-acetyl-L-alanine <-> acetyl-CoA + alanine in the mitochondria. HMR_3794 (EC 2.3.1.1), encoded by NAGS. PMID 12594532, 12459178.
- acetyl-CoA + glycine -> CoA + H+ + Acetyl-Glycine in the mitochondria. Acetylation of Glycine, no gene assigned. PMID 24816252.
- acetyl-CoA + threonine -> CoA + H+ + Acetyl-Threonine in the mitochondria. Acetylation of Threonine, no gene assigned. PMID 24816252.
- acetyl-CoA + homoserine -> CoA + H+ + Acetylhomoserine in the mitochondria. Acetylation of Homoserine, no gene assigned. PMID 24816252.
- alanine + glyoxalate -> glycine + pyruvate in the mitochondria. HMR_4788 (EC 2.6.1.44), encoded by AGXT2 or AGXT.
- 2-amino-3-oxoadipate + CoA <-> glycine + succinyl-CoA in the mitochondria. HMR_3939 (EC 2.3.1.37), encoded by ALAS1 or ALAS2 or CPNE7. PMID 7592562.
- glycine + H+ + succinyl-CoA -> 5-aminolevulinate + CO2 + CoA in the mitochondria. HMR_4742 (EC 2.3.1.37), encoded by ALAS1 or ALAS2 or CPNE7. PMID 7592562.
- 5,10-methylene-THF + glycine + H2O <-> serine + THF in the mitochondria. HMR_4792 (EC 2.1.2.1), encoded by SHMT2. PMID 10762066, 6821365, 8505317.
- S-aminomethyldihydrolipoamide + THF -> 5,10-methylene-THF + dihydrolipoamide + H+ + NH3 in the mitochondria. HMR_8434 (EC 1.8.1.4, 2.1.2.10), encoded by DLD and GCSH and AMT and GLDC.
- H+ + lipoamide + NADH <-> dihydrolipoamide + NAD+ in the mitochondria. HMR_6409 (EC 1.8.1.4, 2.1.2.10), encoded by DLD and GCSH and AMT and GLDC. PMID 2643922.
- S-aminomethyldihydrolipoylprotein + THF -> 5,10-methylene-THF + dihydrolipoylprotein + H+ + NH3 in the mitochondria. HMR_8436 (EC 1.8.1.4, 2.1.2.10), encoded by DLD and GCSH and AMT and GLDC.
- H+ + lipoylprotein + NADH <-> dihydrolipoylprotein + NAD+ in the mitochondria. HMR_8437 (EC 1.8.1.4, 2.1.2.10), encoded by DLD and GCSH and AMT and GLDC.
- glycine + H+ + lipoamide -> CO2 + S-aminomethyldihydrolipoamide in the mitochondria. HMR_8433 (EC 1.8.1.4, 2.1.2.10), encoded by DLD and GCSH and AMT and GLDC.
- glycine + H+ + lipoylprotein -> CO2 + S-aminomethyldihydrolipoylprotein in the mitochondria. HMR_8435 (EC 1.4.4.2), encoded by DLD and GCSH and AMT and GLDC.
- glycine + propanoyl-CoA <-> CoA + H+ + Propionyl-Glycine in the mitochondria. Formation of Propionyl-Glycine (EC 2.3.1.13), encoded by GLYAT.
- glycine + tiglyl-CoA <-> CoA + H+ + Tiglyl Glycine in the mitochondria. Formation of Tiglylglycine (EC 2.3.1.13), encoded by GLYAT.
- FADH2 + methacrylyl-CoA <-> FAD + isobutyryl-CoA in the mitochondria. HMR_3752 (EC 1.3.8.5), encoded by ACADSB.
- 2-methylbutyryl-CoA + FAD <-> FADH2 + tiglyl-CoA in the mitochondria. HMR_3784 (EC 1.3.8.5), encoded by ACADSB.
- H2O + O2 + sarcosine -> formaldehyde + glycine + H2O2 in the peroxisome. HMR_3849 (EC 1.5.3.1, 1.5.99.1), encoded by SARDH or PIPOX.
- glycine + H2O + O2 -> glyoxalate + H+ + H2O2 + NH3 in the peroxisome. HMR_4789 (EC 1.4.3.3), encoded by DAO.
- alanine + glyoxalate -> glycine + pyruvate in the peroxisome. HMR_4791 (EC 2.6.1.44), encoded by AGXT.
- pyruvate + serine -> alanine + hydroxypyruvate in the peroxisome. HMR_4467 (EC 2.6.1.51), encoded by AGXT.
- aminoacetone + H2O + O2 -> H+ + H2O2 + methylglyoxal + NH3 in the cytosol. HMR_3852 (EC 1.4.3.21), encoded by AOC3.
- H+ + methylglyoxal + NADH -> D-lactaldehyde + NAD+ in the cytosol. HMR_3856 (EC 1.1.1.79, 1.1.1.81), encoded by GRHPR.
- H+ + L-2-amino-3-oxobutanoic acid -> aminoacetone + CO2 in the mitochondria. HMR_3860, no gene assigned.
- ATP + creatine <-> ADP + creatine-phosphate + H+ in the cytosol. HMR_4584 (EC 2.7.3.2), encoded by CKM or CKMT2 or CKB or CKMT1A or CKMT1B.
- choline + NAD+ -> betaine_aldehyde + H+ + NADH in the cytosol. HMR_4696 (EC 1.1.99.1), encoded by CHDH.
- betaine_aldehyde + H2O + NAD+ -> betaine + 2 H+ + NADH in the cytosol. HMR_4697 (EC 1.2.1.8), encoded by ALDH7A1. PMID 10505788, 7646513.
- betaine + homocysteine -> dimethylglycine + methionine in the cytosol. HMR_4699 (EC 2.1.1.5), encoded by BHMT2 or BHMT.
- betaine_aldehyde + H2O + NADP+ -> betaine + 2 H+ + NADPH in the cytosol. HMR_4698 (EC 1.2.1.8), encoded by ALDH7A1. PMID 10505788, 7646513.
- dimethylglycine + FAD + H2O -> FADH2 + formaldehyde + sarcosine in the mitochondria. HMR_8439 (EC 1.5.8.4), encoded by DMGDH.
- choline + FAD -> betaine_aldehyde + FADH2 in the mitochondria. HMR_8441 (EC 1.1.99.1), encoded by CHDH.
- betaine_aldehyde + H2O + NAD+ -> betaine + 2 H+ + NADH in the mitochondria. HMR_8440 (EC 1.2.1.8), encoded by ALDH7A1.
- ATP + homoserine -> ADP + H+ + O-phospho-L-homoserine in the cytosol. HMR_9718 (EC 2.7.1.39), no gene assigned.
- H2O + O-phospho-L-homoserine -> Pi + threonine in the cytosol. HMR_9486 (EC 4.2.3.1), encoded by THNSL1.
- threonine -> acetaldehyde + glycine in the cytosol. HMR_4284, no gene assigned.
- threonine -> 2-oxobutyrate + H+ + NH3 in the cytosol. HMR_4348 (EC 4.3.1.19), encoded by SDS or SDSL.
- 2-oxobutyrate + CoA + NAD+ -> CO2 + NADH + propanoyl-CoA in the cytosol. HMR_8442 (EC 1.2.7.2), no gene assigned.
- 6 ATP + 6 glutamate + THF -> 6 ADP + 6 H+ + 6 Pi + THF-hexaglutamate in the cytosol. HMR_5392 (EC 6.3.2.17), encoded by FPGS. PMID 16859665, 2645826, 2695555, 7027025, 7142207.
- 6 H2O + THF-hexaglutamate -> 6 glutamate + THF in the cytosol. HMR_5393 (EC 3.4.19.9), encoded by GGH. PMID 12909365, 16859665.
- glyoxalate + H+ + NADPH <-> glycolate + NADP+ in the cytosol. HMR_7702 (EC 1.1.1.79, 1.1.1.81), encoded by GRHPR.
- glycolate + O2 -> glyoxalate + H2O2 in the cytosol. HMR_7703 (EC 1.1.3.15), encoded by HAO1 or HAO2.

Genes: GLYCTK, GLYAT, GLYATL2, GLYATL1, ACADSB, NAGS, PHGDH, UBAC2, PSAT1, VPS29, PSPH, SHMT1, GCAT, SARDH, PIPOX, AOC3, GRHPR, SDS, SDSL, SRR, GNMT, ALAS1, ALAS2, CPNE7, AGXT, ABHD14A-ACY1, ACY1, HYI, GATM, CKM, CKMT2, CKB, CKMT1A, CKMT1B, CHDH, ALDH7A1, BHMT2, BHMT, PDPR, DMGDH, AGXT2, DAO, SHMT2, GGT5, GGT1, GGTLC2, GGT7, ENSG00000133475, GGT6, GGTLC3, FPGS, GGH, DLD, GCSH, AMT, GLDC, HAO1, HAO2, THNSL1

Subsystem: Glycine, serine and threonine metabolism